D-Glutamine and D-glutamate metabolism in an organism or community that the file does not name
Subsystem of Brucella_SEED_model (jotech/gapseq), a genome-scale metabolic model of an organism or community that the file does not name. It holds 4 reactions and 5 genes.
The model file names no subsystems; reactions are grouped by the subsystem or pathway that their identifiers have in BiGG, VMH, KEGG or MetaCyc, so a group may be only a fragment of its pathway.

reaction | equation | compartment | EC | gene rule | PMID
rxn00193_c0: glutamate racemase | L-Glutamate <-> D-Glutamate | cytosol_0 | 5.1.1.3 | (fig|6666666.289771.peg.2810 or fig|6666666.289771.peg.1605) or fig|6666666.289771.peg.2667 | -
rxn01157_c0: D glutamate hydro lyase cyclizing 5 oxo D proline forming | D-Glutamate <-> H2O + 5-Oxo-D-proline | cytosol_0 | 4.2.1.48 | fig|6666666.289771.peg.15 | -
rxn02008_c0: UDP-N-acetylmuramoyl-L-alanine:D-glutamate ligase(ADP-forming) | ATP + D-Glutamate + UDP-N-acetylmuramoyl-L-alanine -> ADP + Phosphate + H+ + UDP-N-acetylmuramoyl-L-alanyl-D-glutamate | cytosol_0 | 6.3.2.9 | fig|6666666.289771.peg.1846 | -
rxn02286_c0: UDP-N-acetylmuramate:L-alanine ligase (ADP-forming) | ATP + L-Alanine + UDP-MurNAc -> H+ + ADP + UDP-N-acetylmuramoyl-L-alanine + Phosphate | cytosol_0 | 6.3.2.8 | unknown gene | -

Genes: fig|6666666.289771.peg.15, fig|6666666.289771.peg.1846, fig|6666666.289771.peg.2810, fig|6666666.289771.peg.1605, fig|6666666.289771.peg.2667